One subsystem of 2702.98 (emmamglass/Gardnerella_Pangenome), a genome-scale metabolic model of Gardnerella vaginalis: 7 reactions and 4 genes.
The model file names no subsystems; reactions are grouped by the subsystem or pathway that their identifiers have in BiGG, VMH, KEGG or MetaCyc, so a group may be only a fragment of its pathway.
The model names genes by KEGG entries, such as gvh:HMPREF9231_0993. These are probably homologs, not this organism's own genes.

1. rxn04673, EC 2.5.1.-
   1-4-Dihydroxy-2-naphthoate + Phytyl diphosphate => Demethylphylloquinone + CO2 + PPi + 2 H+  (cytosol)
   Genes: gvh:HMPREF9231_0993

2. rxn04674, EC 2.1.1.163
   S-Adenosyl-L-methionine + Demethylphylloquinone => Vitamin K1 + S-Adenosyl-homocysteine + H+  (cytosol)
   Genes: limn:HKT17_03515

3. R08774, EC 2.1.1.201
   2-Polyprenyl-6-methoxy-1,4-benzoquinone + S-Adenosyl-L-methionine <=> 2-Polyprenyl-3-methyl-6-methoxy-1,4-benzoquinone + S-Adenosyl-homocysteine + H+  (cytosol)
   Genes: limn:HKT17_03515

4. S-Adenosyl-L-Methione:Demethylmenaquinone Methyltransferase, EC 2.1.1.163
   S-Adenosyl-L-methionine + 2dmmq7 <=> mql7 + S-Adenosyl-homocysteine + H+  (cytosol)
   Genes: limn:HKT17_03515

5. S-adenosyl-L-methione:demethylmenaquinol methyltransferase, EC 2.1.1.163
   Demethylmenaquinol + S-Adenosyl-L-methionine <=> Menaquinol + S-Adenosyl-homocysteine + H+  (cytosol)
   Genes: limn:HKT17_03515

6. Tyrosine Transaminase, EC 2.6.1.1, 2.6.1.5, 2.6.1.57
   L-Tyrosine + 2-Oxoglutarate <=> p-hydroxyphenylpyruvate + L-Glutamate  (cytosol)
   Genes: gvg:HMPREF0421_20325 or gvg:HMPREF0421_21299

7. rxn03397_c, EC 2.1.1.201
   2-Octaprenyl-6-methoxy-1,4-benzoquinone + S-Adenosyl-L-methionine => 2-Octaprenyl-3-methyl-6-methoxy-1,4-benzoquinone + S-Adenosyl-homocysteine + H+  (cytosol)
   Genes: limn:HKT17_03515

Subsystem: Ubiquinone and other terpenoid-quinone biosynthesis